Pathway: Metabolic pathways - Maribacter sp. HTCC2170 (part 3 of 6)
KEGG pathway fbc01100
Organism: Maribacter sp. HTCC2170 (Prokaryotes > Bacteria > Bacteroidota > Maribacter)
The steps and any description are KEGG's general ones. This genome's genes are matched to them by orthology.

## Tetrahydrofolate biosynthesis, GTP => THF (module M00126, partly present)
(11) Dihydropteroate <=> Dihydrofolate. ATP + Dihydropteroate + L-Glutamate <=> ADP + Orthophosphate + Dihydrofolate (R02237, EC 6.3.2.12, 6.3.2.17). Catalysed by dihydrofolate synthase / folylpolyglutamate synthase: FB2170_17411.
(12) Dihydrofolate <=> Tetrahydrofolate. Tetrahydrofolate + NAD+ <=> Dihydrofolate + NADH + H+ (R00936, EC 1.5.1.3). Catalysed by dihydrofolate reductase: FB2170_17291. Alternatively: Tetrahydrofolate + NADP+ <=> Dihydrofolate + NADPH + H+ (R00939, EC 1.5.1.3). Catalysed by dihydrofolate reductase: FB2170_17291.

## De novo purine biosynthesis, PRPP + glutamine => IMP (module M00048, partly present)
(1) 5-Phospho-alpha-D-ribose 1-diphosphate + L-Glutamine <=> 5-Phosphoribosylamine. 5-Phosphoribosylamine + Diphosphate + L-Glutamate <=> L-Glutamine + 5-Phospho-alpha-D-ribose 1-diphosphate + H2O (R01072, EC 2.4.2.14). Catalysed by amidophosphoribosyltransferase: FB2170_06540.
(2) 5-Phosphoribosylamine <=> 5'-Phosphoribosylglycinamide. ATP + 5-Phosphoribosylamine + Glycine <=> ADP + Orthophosphate + 5'-Phosphoribosylglycinamide (R04144, EC 6.3.4.13). Catalysed by phosphoribosylamine---glycine ligase: FB2170_05730.
(3) 5'-Phosphoribosylglycinamide <=> 5'-Phosphoribosyl-N-formylglycinamide. 10-Formyltetrahydrofolate + 5'-Phosphoribosylglycinamide <=> Tetrahydrofolate + 5'-Phosphoribosyl-N-formylglycinamide (R04325, EC 2.1.2.2). Catalysed by phosphoribosylglycinamide formyltransferase 1: FB2170_06555.
(4) 5'-Phosphoribosyl-N-formylglycinamide <=> 2-(Formamido)-N1-(5'-phosphoribosyl)acetamidine. ATP + 5'-Phosphoribosyl-N-formylglycinamide + L-Glutamine + H2O <=> ADP + Orthophosphate + 2-(Formamido)-N1-(5'-phosphoribosyl)acetamidine + L-Glutamate (R04463, EC 6.3.5.3). Catalysed by phosphoribosylformylglycinamidine synthase: FB2170_13928.
(5) 2-(Formamido)-N1-(5'-phosphoribosyl)acetamidine <=> Aminoimidazole ribotide. ATP + 2-(Formamido)-N1-(5'-phosphoribosyl)acetamidine <=> ADP + Orthophosphate + Aminoimidazole ribotide (R04208, EC 6.3.3.1). Catalysed by phosphoribosylformylglycinamidine cyclo-ligase: FB2170_01317.
(6) Aminoimidazole ribotide <=> 5-Carboxyamino-1-(5-phospho-D-ribosyl)imidazole. ATP + Aminoimidazole ribotide + HCO3- <=> ADP + Orthophosphate + 5-Carboxyamino-1-(5-phospho-D-ribosyl)imidazole (R07404, EC 6.3.4.18). Catalysed by 5-(carboxyamino)imidazole ribonucleotide synthase: FB2170_02660.
(7) 5-Carboxyamino-1-(5-phospho-D-ribosyl)imidazole <=> 1-(5-Phospho-D-ribosyl)-5-amino-4-imidazolecarboxylate (R07405, EC 5.4.99.18). Catalysed by 5-(carboxyamino)imidazole ribonucleotide mutase: FB2170_02665.
(8) 1-(5-Phospho-D-ribosyl)-5-amino-4-imidazolecarboxylate <=> 1-(5'-Phosphoribosyl)-5-amino-4-(N-succinocarboxamide)-imidazole. Reaction R04591. No gene is listed for this step.
(9) 1-(5'-Phosphoribosyl)-5-amino-4-(N-succinocarboxamide)-imidazole <=> 1-(5'-Phosphoribosyl)-5-amino-4-imidazolecarboxamide. 1-(5'-Phosphoribosyl)-5-amino-4-(N-succinocarboxamide)-imidazole <=> Fumarate + 1-(5'-Phosphoribosyl)-5-amino-4-imidazolecarboxamide (R04559, EC 4.3.2.2). Catalysed by adenylosuccinate lyase: FB2170_13738.
(10) 1-(5'-Phosphoribosyl)-5-amino-4-imidazolecarboxamide <=> 1-(5'-Phosphoribosyl)-5-formamido-4-imidazolecarboxamide. 10-Formyltetrahydrofolate + 1-(5'-Phosphoribosyl)-5-amino-4-imidazolecarboxamide <=> Tetrahydrofolate + 1-(5'-Phosphoribosyl)-5-formamido-4-imidazolecarboxamide (R04560, EC 2.1.2.3). Catalysed by phosphoribosylaminoimidazolecarboxamide formyltransferase / IMP cyclohydrolase: FB2170_08559.
(11) 1-(5'-Phosphoribosyl)-5-formamido-4-imidazolecarboxamide <=> IMP. IMP + H2O <=> 1-(5'-Phosphoribosyl)-5-formamido-4-imidazolecarboxamide (R01127, EC 3.5.4.10). Catalysed by phosphoribosylaminoimidazolecarboxamide formyltransferase / IMP cyclohydrolase: FB2170_08559.

## Pentose phosphate pathway (Pentose phosphate cycle) (module M00004, partly present)
(1) beta-D-Glucose 6-phosphate <=> D-Glucono-1,5-lactone 6-phosphate. Reaction R02736 or R10907. No gene is listed for this step.
(2) D-Glucono-1,5-lactone 6-phosphate <=> 6-Phospho-D-gluconate. D-Glucono-1,5-lactone 6-phosphate + H2O <=> 6-Phospho-D-gluconate (R02035, EC 3.1.1.31). Catalysed by 6-phosphogluconolactonase: FB2170_03880, FB2170_05130.
(3) 6-Phospho-D-gluconate <=> D-Ribulose 5-phosphate. 6-Phospho-D-gluconate + NADP+ <=> D-Ribulose 5-phosphate + CO2 + NADPH + H+ (R01528, EC 1.1.1.44). Catalysed by 6-phosphogluconate dehydrogenase: FB2170_13818. Alternatively: 6-Phospho-D-gluconate + NAD+ <=> D-Ribulose 5-phosphate + CO2 + NADH + H+ (R10221, EC 1.1.1.343). Catalysed by 6-phosphogluconate dehydrogenase: FB2170_13818.
(4) D-Ribulose 5-phosphate <=> D-Xylulose 5-phosphate. Reaction R01529 (FB2170_16851), as in step 4 of module M00007.
(5) From the product of step 3: D-Ribulose 5-phosphate <=> D-Ribose 5-phosphate. Reaction R01056 (FB2170_05975), as in step 5 of module M00007.
(6) D-Ribose 5-phosphate + D-Xylulose 5-phosphate <=> Sedoheptulose 7-phosphate + D-Glyceraldehyde 3-phosphate. Reaction R01641 (FB2170_14593), as in step 3 of module M00007.
(7) Sedoheptulose 7-phosphate + D-Glyceraldehyde 3-phosphate <=> D-Erythrose 4-phosphate + D-Fructose 6-phosphate. Reaction R08575 (FB2170_13181), as in step 2 of module M00007.
(8) D-Erythrose 4-phosphate + D-Xylulose 5-phosphate <=> D-Fructose 6-phosphate + D-Glyceraldehyde 3-phosphate. Reaction R01067 (FB2170_14593), as in step 1 of module M00007.
(9) D-Fructose 6-phosphate <=> alpha-D-Glucose 6-phosphate. Reaction R13199 (FB2170_07155), as in step 2 of module M00001.
(10) alpha-D-Glucose 6-phosphate <=> beta-D-Glucose 6-phosphate (R02739, EC 5.3.1.9). Catalysed by glucose-6-phosphate isomerase: FB2170_07155.

## KDO2-lipid A biosynthesis, Raetz pathway, LpxL-LpxM type (module M00060, partly present)
(1) UDP-N-acetyl-alpha-D-glucosamine <=> UDP-3-O-(3-hydroxytetradecanoyl)-N-acetylglucosamine. (3R)-3-Hydroxytetradecanoyl-[acyl-carrier protein] + UDP-N-acetyl-alpha-D-glucosamine <=> Acyl-carrier protein + UDP-3-O-(3-hydroxytetradecanoyl)-N-acetylglucosamine (R04567, EC 2.3.1.129). Catalysed by UDP-N-acetylglucosamine acyltransferase: FB2170_10881.
(2) UDP-3-O-(3-hydroxytetradecanoyl)-N-acetylglucosamine <=> UDP-3-O-(3-hydroxytetradecanoyl)-D-glucosamine. UDP-3-O-(3-hydroxytetradecanoyl)-N-acetylglucosamine + H2O <=> UDP-3-O-(3-hydroxytetradecanoyl)-D-glucosamine + Acetate (R04587, EC 3.5.1.108). Catalysed by UDP-3-O-[3-hydroxymyristoyl] N-acetylglucosamine deacetylase / 3-hydroxyacyl-[acyl-carrier-protein] dehydratase: FB2170_10876.
(3) UDP-3-O-(3-hydroxytetradecanoyl)-D-glucosamine <=> UDP-2,3-bis(3-hydroxytetradecanoyl)glucosamine. UDP-3-O-(3-hydroxytetradecanoyl)-D-glucosamine + (3R)-3-Hydroxytetradecanoyl-[acyl-carrier protein] <=> UDP-2,3-bis(3-hydroxytetradecanoyl)glucosamine + Acyl-carrier protein (R04550, EC 2.3.1.191). Catalysed by UDP-3-O-[3-hydroxymyristoyl] glucosamine N-acyltransferase: FB2170_10871, FB2170_10891.
(4) UDP-2,3-bis(3-hydroxytetradecanoyl)glucosamine <=> Lipid X. UDP-2,3-bis(3-hydroxytetradecanoyl)glucosamine + H2O <=> UMP + Lipid X (R04549, EC 3.6.1.54). Catalysed by UDP-2,3-diacylglucosamine hydrolase: FB2170_06395.
(5) UDP-2,3-bis(3-hydroxytetradecanoyl)glucosamine + Lipid X <=> Lipid A disaccharide. UDP-2,3-bis(3-hydroxytetradecanoyl)glucosamine + Lipid X <=> UDP + Lipid A disaccharide (R04606, EC 2.4.1.182). Catalysed by lipid-A-disaccharide synthase: FB2170_08479.
(6) Lipid A disaccharide <=> 2,3,2'3'-Tetrakis(3-hydroxytetradecanoyl)-D-glucosaminyl-1,6-beta-D-glucosamine 1,4'-bisphosphate. ATP + Lipid A disaccharide <=> ADP + 2,3,2'3'-Tetrakis(3-hydroxytetradecanoyl)-D-glucosaminyl-1,6-beta-D-glucosamine 1,4'-bisphosphate (R04657, EC 2.7.1.130). Catalysed by tetraacyldisaccharide 4'-kinase: FB2170_16526.
(7) 2,3,2'3'-Tetrakis(3-hydroxytetradecanoyl)-D-glucosaminyl-1,6-beta-D-glucosamine 1,4'-bisphosphate <=> 3-Deoxy-D-manno-octulosonyl-lipid IV(A). 2,3,2'3'-Tetrakis(3-hydroxytetradecanoyl)-D-glucosaminyl-1,6-beta-D-glucosamine 1,4'-bisphosphate + CMP-3-deoxy-D-manno-octulosonate <=> 3-Deoxy-D-manno-octulosonyl-lipid IV(A) + CMP (R04658, EC 2.4.99.12). Catalysed by 3-deoxy-D-manno-octulosonic-acid transferase: FB2170_03305.
(8) 3-Deoxy-D-manno-octulosonyl-lipid IV(A) <=> KDO2-lipid IVA. 3-Deoxy-D-manno-octulosonyl-lipid IV(A) + CMP-3-deoxy-D-manno-octulosonate <=> KDO2-lipid IVA + CMP (R05074, EC 2.4.99.13). Catalysed by 3-deoxy-D-manno-octulosonic-acid transferase: FB2170_03305.
(9) KDO2-lipid IVA <=> Lauroyl-KDO2-lipid IV(A). Dodecanoyl-[acyl-carrier protein] + KDO2-lipid IVA <=> Lauroyl-KDO2-lipid IV(A) + Acyl-carrier protein (R05146, EC 2.3.1.241). Catalysed by Kdo2-lipid IVA lauroyltransferase/acyltransferase: FB2170_12036.
(10) Lauroyl-KDO2-lipid IV(A) <=> KDO2-lipid A. Reaction R05075. No gene is listed for this step.

## Lysine biosynthesis, succinyl-DAP pathway, aspartate => lysine (module M00016, partly present)
(1) L-Aspartate <=> 4-Phospho-L-aspartate. Reaction R00480 (FB2170_04270, FB2170_15118, FB2170_17196), as in step 1 of module M00527.
(2) 4-Phospho-L-aspartate <=> L-Aspartate 4-semialdehyde. Reaction R02291 (FB2170_06325), as in step 2 of module M00527.
(3) L-Aspartate 4-semialdehyde <=> (2S,4S)-4-Hydroxy-2,3,4,5-tetrahydrodipicolinate. Reaction R10147 (FB2170_13391), as in step 3 of module M00527.
(4) (2S,4S)-4-Hydroxy-2,3,4,5-tetrahydrodipicolinate <=> 2,3,4,5-Tetrahydrodipicolinate. Reaction R04198 (FB2170_09616), as in step 4 of module M00527. Alternatively: Reaction R04199 (FB2170_09616), as in step 4 of module M00527.
(5) 2,3,4,5-Tetrahydrodipicolinate <=> N-Succinyl-2-L-amino-6-oxoheptanedioate. Succinyl-CoA + 2,3,4,5-Tetrahydrodipicolinate + H2O <=> CoA + N-Succinyl-2-L-amino-6-oxoheptanedioate (R04365, EC 2.3.1.117). Catalysed by 2,3,4,5-tetrahydropyridine-2,6-dicarboxylate N-succinyltransferase: FB2170_00830.
(6) N-Succinyl-2-L-amino-6-oxoheptanedioate <=> N-Succinyl-LL-2,6-diaminoheptanedioate. N-Succinyl-LL-2,6-diaminoheptanedioate + 2-Oxoglutarate <=> N-Succinyl-2-L-amino-6-oxoheptanedioate + L-Glutamate (R04475, EC 2.6.1.17). Catalysed by acetylornithine/N-succinyldiaminopimelate aminotransferase: FB2170_08279, FB2170_09266.
(7) N-Succinyl-LL-2,6-diaminoheptanedioate <=> LL-2,6-Diaminoheptanedioate. Reaction R02734. No gene is listed for this step.
(8) LL-2,6-Diaminoheptanedioate <=> meso-2,6-Diaminoheptanedioate. Reaction R02735 (FB2170_13508), as in step 6 of module M00527.
(9) meso-2,6-Diaminoheptanedioate <=> L-Lysine. Reaction R00451 (FB2170_00950), as in step 7 of module M00527.

## Menaquinone biosynthesis, chorismate (+ polyprenyl-PP) => menaquinol (module M00116, partly present)
(1) Chorismate <=> Isochorismate (R01717, EC 5.4.4.2). Catalysed by isochorismate synthase: FB2170_12911.
(2) Isochorismate <=> 2-Succinyl-5-enolpyruvyl-6-hydroxy-3-cyclohexene-1-carboxylate. Isochorismate + 2-Oxoglutarate <=> 2-Succinyl-5-enolpyruvyl-6-hydroxy-3-cyclohexene-1-carboxylate + CO2 (R08165, EC 2.2.1.9). Catalysed by 2-succinyl-5-enolpyruvyl-6-hydroxy-3-cyclohexene-1-carboxylate synthase: FB2170_12906.
(3) 2-Succinyl-5-enolpyruvyl-6-hydroxy-3-cyclohexene-1-carboxylate <=> (1R,6R)-6-Hydroxy-2-succinylcyclohexa-2,4-diene-1-carboxylate. Reaction R08166. No gene is listed for this step.
(4) (1R,6R)-6-Hydroxy-2-succinylcyclohexa-2,4-diene-1-carboxylate <=> 2-Succinylbenzoate. 2-Succinylbenzoate + H2O <=> (1R,6R)-6-Hydroxy-2-succinylcyclohexa-2,4-diene-1-carboxylate (R04031, EC 4.2.1.113). Catalysed by o-succinylbenzoate synthase: FB2170_12851.
(5) 2-Succinylbenzoate <=> 2-Succinylbenzoyl-CoA. ATP + 2-Succinylbenzoate + CoA <=> AMP + Diphosphate + 2-Succinylbenzoyl-CoA (R04030, EC 6.2.1.26). Catalysed by o-succinylbenzoate---CoA ligase: FB2170_12841.
(6) 2-Succinylbenzoyl-CoA <=> 1,4-Dihydroxy-2-naphthoyl-CoA. 2-Succinylbenzoyl-CoA <=> 1,4-Dihydroxy-2-naphthoyl-CoA + H2O (R07263, EC 4.1.3.36). Catalysed by naphthoate synthase: FB2170_11391.
(7) 1,4-Dihydroxy-2-naphthoyl-CoA <=> 1,4-Dihydroxy-2-naphthoate. 1,4-Dihydroxy-2-naphthoyl-CoA + H2O <=> 1,4-Dihydroxy-2-naphthoate + CoA (R07262, EC 3.1.2.28). Catalysed by 1,4-dihydroxy-2-naphthoyl-CoA hydrolase: FB2170_12916.
(8) 1,4-Dihydroxy-2-naphthoate + all-trans-Polyprenyl diphosphate <=> Demethylmenaquinol. all-trans-Polyprenyl diphosphate + 1,4-Dihydroxy-2-naphthoate <=> Demethylmenaquinol + Diphosphate + CO2 (R10757, EC 2.5.1.74). Catalysed by 1,4-dihydroxy-2-naphthoate polyprenyltransferase: FB2170_12886.
(9) Demethylmenaquinol <=> Menaquinol. Demethylmenaquinol + S-Adenosyl-L-methionine <=> Menaquinol + S-Adenosyl-L-homocysteine (R09736, EC 2.1.1.163). Catalysed by demethylmenaquinone methyltransferase / 2-methoxy-6-polyprenyl-1,4-benzoquinol methylase: FB2170_16771.

## Leucine degradation, leucine => acetoacetate + acetyl-CoA (module M00036, partly present)
(1) L-Leucine <=> 4-Methyl-2-oxopentanoate. L-Leucine + 2-Oxoglutarate <=> 4-Methyl-2-oxopentanoate + L-Glutamate (R01090, EC 2.6.1.42). Catalysed by branched-chain amino acid aminotransferase: FB2170_01167, FB2170_10369.
(2) 4-Methyl-2-oxopentanoate + Enzyme N6-(lipoyl)lysine => [Dihydrolipoyllysine-residue (2-methylpropanoyl)transferase] S-(3-methylbutanoyl)dihydrolipoyllysine. 4-Methyl-2-oxopentanoate + Thiamin diphosphate <=> 3-Methyl-1-hydroxybutyl-ThPP + CO2 (R07601, EC 1.2.4.4). Catalysed by 2-oxoisovalerate dehydrogenase E1 component: FB2170_11881. Then: 3-Methyl-1-hydroxybutyl-ThPP + Enzyme N6-(lipoyl)lysine <=> [Dihydrolipoyllysine-residue (2-methylpropanoyl)transferase] S-(3-methylbutanoyl)dihydrolipoyllysine + Thiamin diphosphate (R07602, EC 1.2.4.4). Catalysed by 2-oxoisovalerate dehydrogenase E1 component: FB2170_11881.
(3) [Dihydrolipoyllysine-residue (2-methylpropanoyl)transferase] S-(3-methylbutanoyl)dihydrolipoyllysine <=> 3-Methylbutanoyl-CoA + Enzyme N6-(dihydrolipoyl)lysine. Reaction R04097. No gene is listed for this step.
(4) Enzyme N6-(dihydrolipoyl)lysine <=> Enzyme N6-(lipoyl)lysine. Reaction R07618 (FB2170_12491, FB2170_15363), as in step 6 of module M00009.
(5) From the product of step 3: 3-Methylbutanoyl-CoA <=> 3-Methylcrotonyl-CoA. 3-Methylbutanoyl-CoA + FAD <=> 3-Methylcrotonyl-CoA + FADH2 (R04095, EC 1.3.8.7). Catalysed by acyl-CoA dehydrogenase: FB2170_14708.
(6) 3-Methylcrotonyl-CoA <=> 3-Methylglutaconyl-CoA. ATP + 3-Methylcrotonyl-CoA + HCO3- <=> ADP + Orthophosphate + 3-Methylglutaconyl-CoA (R04138, EC 6.4.1.4). Catalysed by 3-methylcrotonyl-CoA carboxylase beta subunit: FB2170_12821.
(7) 3-Methylglutaconyl-CoA <=> (S)-3-Hydroxy-3-methylglutaryl-CoA. Reaction R02085. No gene is listed for this step.
(8) (S)-3-Hydroxy-3-methylglutaryl-CoA <=> Acetoacetate. (S)-3-Hydroxy-3-methylglutaryl-CoA <=> Acetyl-CoA + Acetoacetate (R01360, EC 4.1.3.4). Catalysed by hydroxymethylglutaryl-CoA lyase: FB2170_00980.

## Methionine biosynthesis, aspartate => homoserine => methionine (module M00017, partly present)
(1) L-Aspartate <=> 4-Phospho-L-aspartate. Reaction R00480 (FB2170_04270, FB2170_15118, FB2170_17196), as in step 1 of module M00527.
(2) 4-Phospho-L-aspartate <=> L-Aspartate 4-semialdehyde. Reaction R02291 (FB2170_06325), as in step 2 of module M00527.
(3) L-Aspartate 4-semialdehyde <=> L-Homoserine. Reaction R01773 (FB2170_15118, FB2170_17196), as in step 3 of module M00018. Alternatively: Reaction R01775 (FB2170_15118, FB2170_17196), as in step 3 of module M00018.
(4) L-Homoserine <=> O-Succinyl-L-homoserine. Reaction R01777. No gene is listed for this step.
(5) O-Succinyl-L-homoserine <=> L-Cystathionine. Reaction R03260. No gene is listed for this step.
(6) From the product of step 3: L-Homoserine <=> O-Phospho-L-homoserine. Reaction R01771 (FB2170_15123), as in step 4 of module M00018.
(7) O-Phospho-L-homoserine <=> L-Cystathionine. Reaction R13363. No gene is listed for this step.
(8) L-Cystathionine <=> L-Homocysteine. L-Cystathionine + H2O <=> L-Homocysteine + Ammonia + Pyruvate (R01286, EC 4.4.1.13). Catalysed by cysteine-S-conjugate beta-lyase: FB2170_10581.
(9) L-Homocysteine <=> L-Methionine. 5-Methyltetrahydrofolate + L-Homocysteine <=> Tetrahydrofolate + L-Methionine (R00946, EC 2.1.1.13). Catalysed by 5-methyltetrahydrofolate--homocysteine methyltransferase: FB2170_17131, FB2170_17141.

## Siroheme biosynthesis, glutamyl-tRNA => siroheme (module M00846, partly present)
(1) L-Glutamyl-tRNA(Glu) <=> (S)-4-Amino-5-oxopentanoate. Reaction R04109 (FB2170_05155), as in step 2 of module M00121.
(2) (S)-4-Amino-5-oxopentanoate <=> 5-Aminolevulinate. Reaction R02272 (FB2170_08894), as in step 3 of module M00121.
(3) 5-Aminolevulinate <=> Porphobilinogen. Reaction R00036 (FB2170_05200), as in step 4 of module M00121.
(4) Porphobilinogen <=> Hydroxymethylbilane. Reaction R00084 (FB2170_05160), as in step 5 of module M00121.
(5) Hydroxymethylbilane <=> Uroporphyrinogen III. Reaction R03165 (FB2170_07739), as in step 6 of module M00121.
(6) Uroporphyrinogen III <=> Precorrin 2. 2 S-Adenosyl-L-methionine + Uroporphyrinogen III <=> 2 S-Adenosyl-L-homocysteine + Precorrin 2 (R03194, EC 2.1.1.107). Catalysed by uroporphyrin-III C-methyltransferase: FB2170_17156.
(7) Precorrin 2 <=> Sirohydrochlorin. Precorrin 2 + NAD+ <=> Sirohydrochlorin + NADH + H+ (R03947, EC 1.3.1.76). Catalysed by precorrin-2 dehydrogenase: FB2170_17151.
(8) Sirohydrochlorin <=> Siroheme. Reaction R02864. No gene is listed for this step.

## NAD biosynthesis, tryptophan => quinolinate => NAD (module M00912, partly present)
(1) L-Tryptophan <=> L-Formylkynurenine. L-Tryptophan + Oxygen <=> L-Formylkynurenine (R00678, EC 1.13.11.11). Catalysed by tryptophan 2,3-dioxygenase: FB2170_05105.
(2) L-Formylkynurenine <=> L-Kynurenine. Reaction R01959. No gene is listed for this step.
(3) L-Kynurenine <=> 3-Hydroxy-L-kynurenine. L-Kynurenine + Oxygen + NADPH + H+ <=> 3-Hydroxy-L-kynurenine + NADP+ + H2O (R01960, EC 1.14.13.9). Catalysed by kynurenine 3-monooxygenase: FB2170_16541.
(4) 3-Hydroxy-L-kynurenine <=> 3-Hydroxyanthranilate. 3-Hydroxy-L-kynurenine + H2O <=> 3-Hydroxyanthranilate + L-Alanine (R02668, EC 3.7.1.3). Catalysed by kynureninase: FB2170_16566.
(5) 3-Hydroxyanthranilate <=> 2-Amino-3-carboxymuconate semialdehyde. 3-Hydroxyanthranilate + Oxygen <=> 2-Amino-3-carboxymuconate semialdehyde (R02665, EC 1.13.11.6). Catalysed by 3-hydroxyanthranilate 3,4-dioxygenase: FB2170_06825.
(6) 2-Amino-3-carboxymuconate semialdehyde <=> Quinolinate. Quinolinate + H2O <=> 2-Amino-3-carboxymuconate semialdehyde (R04293). Non-enzymatic.
(7) Quinolinate <=> Nicotinate D-ribonucleotide. Nicotinate D-ribonucleotide + Diphosphate + CO2 <=> Quinolinate + 5-Phospho-alpha-D-ribose 1-diphosphate (R03348, EC 2.4.2.19). Catalysed by nicotinate-nucleotide pyrophosphorylase (carboxylating): FB2170_13633.
(8) Nicotinate D-ribonucleotide <=> Deamino-NAD+. ATP + Nicotinate D-ribonucleotide <=> Diphosphate + Deamino-NAD+ (R03005, EC 2.7.7.18). Catalysed by nicotinate-nucleotide adenylyltransferase: FB2170_04935.
(9) Deamino-NAD+ <=> NAD+. ATP + Deamino-NAD+ + Ammonia <=> AMP + Diphosphate + NAD+ (R00189, EC 6.3.1.5). Catalysed by NAD+ synthase: FB2170_17006.

## De novo pyrimidine biosynthesis, glutamine (+ PRPP) => UMP (module M00051, partly present)
(1) L-Glutamine <=> Carbamoyl phosphate. 2 ATP + L-Glutamine + HCO3- + H2O <=> 2 ADP + Orthophosphate + L-Glutamate + Carbamoyl phosphate (R00575, EC 6.3.5.5). Catalysed by carbamoyl-phosphate synthase large subunit: FB2170_13823; carbamoyl-phosphate synthase small subunit: FB2170_02380.
(2) Carbamoyl phosphate <=> N-Carbamoyl-L-aspartate. Carbamoyl phosphate + L-Aspartate <=> Orthophosphate + N-Carbamoyl-L-aspartate (R01397, EC 2.1.3.2). Catalysed by aspartate carbamoyltransferase catalytic subunit: FB2170_15238.
(3) N-Carbamoyl-L-aspartate <=> (S)-Dihydroorotate. (S)-Dihydroorotate + H2O <=> N-Carbamoyl-L-aspartate (R01993, EC 3.5.2.3). Catalysed by dihydroorotase: FB2170_04535, FB2170_07759, FB2170_12621.
(4) (S)-Dihydroorotate <=> Orotate. (S)-Dihydroorotate + Quinone <=> Orotate + Hydroquinone (R01868, EC 1.3.5.2). Catalysed by dihydroorotate dehydrogenase: FB2170_00995.
(5) Orotate + 5-Phospho-alpha-D-ribose 1-diphosphate <=> Orotidine 5'-phosphate. Orotidine 5'-phosphate + Diphosphate <=> Orotate + 5-Phospho-alpha-D-ribose 1-diphosphate (R01870, EC 2.4.2.10). Catalysed by orotate phosphoribosyltransferase: FB2170_16386.
(6) Orotidine 5'-phosphate <=> UMP. Orotidine 5'-phosphate <=> UMP + CO2 (R00965, EC 4.1.1.23). Catalysed by orotidine-5'-phosphate decarboxylase: FB2170_01282.

## Pimeloyl-ACP biosynthesis, BioC-BioH pathway, malonyl-ACP => pimeloyl-ACP (module M00572, partly present)
(1) Malonyl-[acyl-carrier protein] <=> Malonyl-[acp] methyl ester. Reaction R09543. No gene is listed for this step.
(2) Malonyl-[acp] methyl ester <=> 3-Ketoglutaryl-[acp] methyl ester. Malonyl-[acp] methyl ester + Malonyl-[acyl-carrier protein] <=> 3-Ketoglutaryl-[acp] methyl ester + CO2 + Acyl-carrier protein (R10115, EC 2.3.1.179). Catalysed by 3-oxoacyl-[acyl-carrier-protein] synthase II: FB2170_06565.
(3) 3-Ketoglutaryl-[acp] methyl ester <=> 3-Hydroxyglutaryl-[acp] methyl ester. 3-Ketoglutaryl-[acp] methyl ester + NADPH + H+ <=> 3-Hydroxyglutaryl-[acp] methyl ester + NADP+ (R10116, EC 1.1.1.100). Catalysed by 3-oxoacyl-[acyl-carrier protein] reductase: FB2170_02630, FB2170_10086, FB2170_10901, FB2170_14678.
(4) 3-Hydroxyglutaryl-[acp] methyl ester <=> Enoylglutaryl-[acp] methyl ester. Reaction R10117. No gene is listed for this step.
(5) Enoylglutaryl-[acp] methyl ester <=> Glutaryl-[acp] methyl ester. Enoylglutaryl-[acp] methyl ester + NADPH + H+ <=> Glutaryl-[acp] methyl ester + NADP+ (R10118, EC 1.3.1.10). Catalysed by enoyl-[acyl-carrier protein] reductase I: FB2170_13361.
(6) Glutaryl-[acp] methyl ester <=> 3-Ketopimeloyl-[acp] methyl ester. Glutaryl-[acp] methyl ester + Malonyl-[acyl-carrier protein] <=> 3-Ketopimeloyl-[acp] methyl ester + CO2 + Acyl-carrier protein (R10119, EC 2.3.1.179). Catalysed by 3-oxoacyl-[acyl-carrier-protein] synthase II: FB2170_06565.
(7) 3-Ketopimeloyl-[acp] methyl ester <=> 3-Hydroxypimeloyl-[acp] methyl ester. 3-Ketopimeloyl-[acp] methyl ester + NADPH + H+ <=> 3-Hydroxypimeloyl-[acp] methyl ester + NADP+ (R10120, EC 1.1.1.100). Catalysed by 3-oxoacyl-[acyl-carrier protein] reductase: FB2170_02630, FB2170_10086, FB2170_10901, FB2170_14678.
(8) 3-Hydroxypimeloyl-[acp] methyl ester <=> Enoylpimeloyl-[acp] methyl ester. Reaction R10121. No gene is listed for this step.
(9) Enoylpimeloyl-[acp] methyl ester <=> Pimeloyl-[acyl-carrier protein] methyl ester. Enoylpimeloyl-[acp] methyl ester + NADPH + H+ <=> Pimeloyl-[acyl-carrier protein] methyl ester + NADP+ (R10122, EC 1.3.1.10). Catalysed by enoyl-[acyl-carrier protein] reductase I: FB2170_13361.
(10) Pimeloyl-[acyl-carrier protein] methyl ester <=> Pimeloyl-[acyl-carrier protein]. Reaction R09725. No gene is listed for this step.

## Arginine biosynthesis, glutamate => acetylcitrulline => arginine (module M00845, partly present)
(1) L-Glutamate <=> N-Acetyl-L-glutamate. Reaction R00259. No gene is listed for this step.
(2) N-Acetyl-L-glutamate <=> N-Acetyl-L-glutamate 5-phosphate. ATP + N-Acetyl-L-glutamate <=> ADP + N-Acetyl-L-glutamate 5-phosphate (R02649, EC 2.7.2.8). Catalysed by acetylglutamate kinase: FB2170_08254.
(3) N-Acetyl-L-glutamate 5-phosphate <=> N-Acetyl-L-glutamate 5-semialdehyde. N-Acetyl-L-glutamate 5-semialdehyde + Orthophosphate + NADP+ <=> N-Acetyl-L-glutamate 5-phosphate + NADPH + H+ (R03443, EC 1.2.1.38). Catalysed by N-acetyl-gamma-glutamyl-phosphate reductase: FB2170_08289.
(4) N-Acetyl-L-glutamate 5-semialdehyde <=> N-Acetylornithine. N-Acetylornithine + 2-Oxoglutarate <=> N-Acetyl-L-glutamate 5-semialdehyde + L-Glutamate (R02283, EC 2.6.1.11). Catalysed by acetylornithine/N-succinyldiaminopimelate aminotransferase: FB2170_08279, FB2170_09266.
(5) N-Acetylornithine + Carbamoyl phosphate <=> N-Acetyl-L-citrulline. Reaction R07245. No gene is listed for this step.
(6) N-Acetyl-L-citrulline <=> L-Citrulline. N-Acetyl-L-citrulline + H2O <=> Acetate + L-Citrulline (R09107, EC 3.5.1.16). Catalysed by acetylornithine deacetylase: FB2170_08249.
(7) L-Citrulline + L-Aspartate <=> N-(L-Arginino)succinate. ATP + L-Citrulline + L-Aspartate <=> AMP + Diphosphate + N-(L-Arginino)succinate (R01954, EC 6.3.4.5). Catalysed by argininosuccinate synthase: FB2170_08294.
(8) N-(L-Arginino)succinate <=> L-Arginine + Fumarate. N-(L-Arginino)succinate <=> Fumarate + L-Arginine (R01086, EC 4.3.2.1). Catalysed by argininosuccinate lyase: FB2170_08244.

## PreQ1 biosynthesis, GTP => 7-Aminomethyl-7-deazaguanine (module M00988, partly present)
(1) GTP <=> Formamidopyrimidine nucleoside triphosphate. Reaction R00428 (FB2170_01741, FB2170_10696), as in step 1 of module M00126.
(2) Formamidopyrimidine nucleoside triphosphate <=> 2,5-Diaminopyrimidine nucleoside triphosphate. Reaction R05046 (FB2170_01741, FB2170_10696), as in step 2 of module M00126.
(3) 2,5-Diaminopyrimidine nucleoside triphosphate <=> 2,5-Diamino-6-(5'-triphosphoryl-3',4'-trihydroxy-2'-oxopentyl)-amino-4-oxopyrimidine. Reaction R05048 (FB2170_01741, FB2170_10696), as in step 3 of module M00126.
(4) 2,5-Diamino-6-(5'-triphosphoryl-3',4'-trihydroxy-2'-oxopentyl)-amino-4-oxopyrimidine <=> 7,8-Dihydroneopterin 3'-triphosphate. Reaction R04639 (FB2170_01741, FB2170_10696), as in step 4 of module M00126.
(5) 7,8-Dihydroneopterin 3'-triphosphate <=> 6-Carboxy-5,6,7,8-tetrahydropterin. 7,8-Dihydroneopterin 3'-triphosphate + H2O <=> 6-Carboxy-5,6,7,8-tetrahydropterin + Acetaldehyde + Triphosphate (R09959, EC 4.1.2.50). Catalysed by 6-pyruvoyltetrahydropterin/6-carboxytetrahydropterin synthase: FB2170_06420, FB2170_16111.
(6) 6-Carboxy-5,6,7,8-tetrahydropterin <=> 7-Carboxy-7-carbaguanine. 6-Carboxy-5,6,7,8-tetrahydropterin <=> 7-Carboxy-7-carbaguanine + Ammonia (R10002, EC 4.3.99.3). Catalysed by 7-carboxy-7-deazaguanine synthase: FB2170_02240.
(7) 7-Carboxy-7-carbaguanine <=> 7-Cyano-7-carbaguanine. Reaction R09978. No gene is listed for this step.
(8) 7-Cyano-7-carbaguanine <=> 7-Aminomethyl-7-carbaguanine. Reaction R07605. No gene is listed for this step.

## Shikimate pathway, phosphoenolpyruvate + erythrose-4P => chorismate (module M00022, partly present)
(1) Phosphoenolpyruvate + D-Erythrose 4-phosphate <=> 2-Dehydro-3-deoxy-D-arabino-heptonate 7-phosphate. Reaction R01826. No gene is listed for this step.
(2) 2-Dehydro-3-deoxy-D-arabino-heptonate 7-phosphate <=> 3-Dehydroquinate. 2-Dehydro-3-deoxy-D-arabino-heptonate 7-phosphate <=> 3-Dehydroquinate + Orthophosphate (R03083, EC 4.2.3.4). Catalysed by 3-dehydroquinate synthase: FB2170_10821.
(3) 3-Dehydroquinate <=> 3-Dehydroshikimate. 3-Dehydroquinate <=> 3-Dehydroshikimate + H2O (R03084, EC 4.2.1.10). Catalysed by 3-dehydroquinate dehydratase II: FB2170_15453.
(4) 3-Dehydroshikimate <=> Shikimate. Reaction R02413. No gene is listed for this step.
(5) Shikimate <=> Shikimate 3-phosphate. ATP + Shikimate <=> ADP + Shikimate 3-phosphate (R02412, EC 2.7.1.71). Catalysed by shikimate kinase: FB2170_00095.
(6) Shikimate 3-phosphate <=> 5-O-(1-Carboxyvinyl)-3-phosphoshikimate. Phosphoenolpyruvate + Shikimate 3-phosphate <=> Orthophosphate + 5-O-(1-Carboxyvinyl)-3-phosphoshikimate (R03460, EC 2.5.1.19). Catalysed by 3-phosphoshikimate 1-carboxyvinyltransferase: FB2170_17056.
(7) 5-O-(1-Carboxyvinyl)-3-phosphoshikimate <=> Chorismate. 5-O-(1-Carboxyvinyl)-3-phosphoshikimate <=> Chorismate + Orthophosphate (R01714, EC 4.2.3.5). Catalysed by chorismate synthase: FB2170_12006.

## Glucuronate degradation, glucuronate => pyruvate + glyceraldehyde-3P (module M00061, partly present)
(1) D-Glucuronate <=> D-Fructuronate (R01482, EC 5.3.1.12). Catalysed by glucuronate isomerase: FB2170_10646.
(2) D-Fructuronate <=> D-Mannonate. Reaction R02454. No gene is listed for this step.
(3) D-Mannonate <=> 2-Dehydro-3-deoxy-D-gluconate. D-Mannonate <=> 2-Dehydro-3-deoxy-D-gluconate + H2O (R05606, EC 4.2.1.8). Catalysed by mannonate dehydratase: FB2170_03875, FB2170_10651.
(4) 2-Dehydro-3-deoxy-D-gluconate <=> 2-Dehydro-3-deoxy-6-phospho-D-gluconate. Reaction R01541 (FB2170_02035, FB2170_15058), as in step 4 of module M00631.
(5) 2-Dehydro-3-deoxy-6-phospho-D-gluconate <=> Pyruvate + D-Glyceraldehyde 3-phosphate. Reaction R05605 (FB2170_02040, FB2170_15053), as in step 5 of module M00631.

## Tyrosine degradation, tyrosine => homogentisate (module M00044, partly present)
(1) L-Tyrosine <=> 3-(4-Hydroxyphenyl)pyruvate. L-Tyrosine + 2-Oxoglutarate <=> 3-(4-Hydroxyphenyl)pyruvate + L-Glutamate (R00734, EC 2.6.1.1, 2.6.1.9). Catalysed by aspartate aminotransferase: FB2170_16476, FB2170_16756; histidinol-phosphate aminotransferase: FB2170_10926, FB2170_12386.
(2) 3-(4-Hydroxyphenyl)pyruvate <=> Homogentisate. 3-(4-Hydroxyphenyl)pyruvate + Oxygen <=> Homogentisate + CO2 (R02521, EC 1.13.11.27). Catalysed by 4-hydroxyphenylpyruvate dioxygenase: FB2170_07140.
(3) Homogentisate <=> 4-Maleylacetoacetate. Homogentisate + Oxygen <=> 4-Maleylacetoacetate (R02519, EC 1.13.11.5). Catalysed by homogentisate 1,2-dioxygenase: FB2170_03660.
(4) 4-Maleylacetoacetate <=> 4-Fumarylacetoacetate. Reaction R03181. No gene is listed for this step.
(5) 4-Fumarylacetoacetate <=> Acetoacetate + Fumarate. Acetoacetate + Fumarate <=> 4-Fumarylacetoacetate + H2O (R01364, EC 3.7.1.2). Catalysed by fumarylacetoacetase: FB2170_13246.

## Pantothenate biosynthesis, valine/L-aspartate => pantothenate (module M00119, partly present)
(1) L-Valine <=> 3-Methyl-2-oxobutanoic acid. Reaction R01214 (FB2170_01167, FB2170_10369), as in step 5 of module M00019.
(2) 3-Methyl-2-oxobutanoic acid <=> 2-Dehydropantoate. 5,10-Methylenetetrahydrofolate + 3-Methyl-2-oxobutanoic acid + H2O <=> Tetrahydrofolate + 2-Dehydropantoate (R01226, EC 2.1.2.11). Catalysed by 3-methyl-2-oxobutanoate hydroxymethyltransferase: FB2170_13111.
(3) 2-Dehydropantoate <=> (R)-Pantoate. Reaction R02472. No gene is listed for this step.
(4) New starting compound: L-Aspartate <=> beta-Alanine. L-Aspartate <=> beta-Alanine + CO2 (R00489, EC 4.1.1.11). Catalysed by aspartate 1-decarboxylase: FB2170_07374.
(5) (R)-Pantoate + beta-Alanine <=> Pantothenate. ATP + (R)-Pantoate + beta-Alanine <=> AMP + Diphosphate + Pantothenate (R02473, EC 6.3.2.1). Catalysed by pantoate--beta-alanine ligase: FB2170_07379.

## C5 isoprenoid biosynthesis, mevalonate pathway (module M00095, partly present)
(1) Acetyl-CoA <=> Acetoacetyl-CoA. Reaction R00238 (FB2170_15078, FB2170_13968), as in step 28 of module M00087.
(2) Acetoacetyl-CoA + Acetyl-CoA <=> (S)-3-Hydroxy-3-methylglutaryl-CoA. Reaction R01978. No gene is listed for this step.
(3) (S)-3-Hydroxy-3-methylglutaryl-CoA <=> (R)-Mevalonate. Reaction R02082. No gene is listed for this step.
(4) (R)-Mevalonate <=> (R)-5-Phosphomevalonate. ATP + (R)-Mevalonate <=> ADP + (R)-5-Phosphomevalonate (R02245, EC 2.7.1.36). Catalysed by mevalonate kinase: FB2170_08219.
(5) (R)-5-Phosphomevalonate <=> (R)-5-Diphosphomevalonate. Reaction R03245. No gene is listed for this step.
(6) (R)-5-Diphosphomevalonate <=> Isopentenyl diphosphate. ATP + (R)-5-Diphosphomevalonate <=> ADP + Orthophosphate + Isopentenyl diphosphate + CO2 (R01121, EC 4.1.1.33). Catalysed by diphosphomevalonate decarboxylase: FB2170_08214.
(7) Isopentenyl diphosphate <=> Dimethylallyl diphosphate (R01123, EC 5.3.3.2). Catalysed by isopentenyl-diphosphate Delta-isomerase: FB2170_16116.

## Molybdenum cofactor biosynthesis, GTP => molybdenum cofactor (module M00880, partly present)
(1) GTP <=> (8S)-3',8-Cyclo-7,8-dihydroguanosine 5'-triphosphate. GTP + S-Adenosyl-L-methionine + Reduced acceptor <=> (8S)-3',8-Cyclo-7,8-dihydroguanosine 5'-triphosphate + 5'-Deoxyadenosine + L-Methionine + Acceptor (R09394, EC 4.1.99.22). Catalysed by GTP 3',8-cyclase: FB2170_09361.
(2) (8S)-3',8-Cyclo-7,8-dihydroguanosine 5'-triphosphate <=> Precursor Z. (8S)-3',8-Cyclo-7,8-dihydroguanosine 5'-triphosphate + H2O <=> Precursor Z + Diphosphate (R11372, EC 4.6.1.17). Catalysed by cyclic pyranopterin monophosphate synthase: FB2170_09366.
(3) Precursor Z <=> Molybdopterin. Precursor Z + 2 Thiocarboxy-[sulfur-carrier protein] <=> Molybdopterin + 2 Sulfur-carrier protein (R09395, EC 2.8.1.12). Catalysed by molybdopterin synthase catalytic subunit: FB2170_09356.
(4) Molybdopterin <=> Adenylated molybdopterin. Reaction R09726. No gene is listed for this step.
(5) Adenylated molybdopterin <=> Molybdoenzyme molybdenum cofactor. Adenylated molybdopterin + Molybdate <=> Molybdoenzyme molybdenum cofactor + AMP + H2O (R09735, EC 2.10.1.1). Catalysed by molybdopterin molybdotransferase: FB2170_09391.

## Pyrimidine deoxyribonucleotide biosynthesis, UDP => dTTP (module M00938, partly present)
(1) UDP <=> dUDP. Reaction R02018 (FB2170_05000, FB2170_06770, FB2170_05005), as in step 7 of module M00053.
(2) dUDP <=> dUTP. Reaction R02331 (FB2170_09546), as in step 8 of module M00053.
(3) dUTP <=> dUMP. Reaction R02100. No gene is listed for this step.
(4) dUMP <=> dTMP. dUMP + 5,10-Methylenetetrahydrofolate <=> Dihydrofolate + dTMP (R02101, EC 2.1.1.45). Catalysed by thymidylate synthase: FB2170_17276.
(5) dTMP <=> dTDP. Reaction R02094. No gene is listed for this step.
(6) dTDP <=> dTTP. ATP + dTDP <=> ADP + dTTP (R02093, EC 2.7.4.6). Catalysed by nucleoside-diphosphate kinase: FB2170_09546.

## UDP-MurNAc biosynthesis, Fru-6P => UDP-MurNAc (module M00995, partly present)
(1) D-Fructose 6-phosphate <=> D-Glucosamine 6-phosphate. L-Glutamine + D-Fructose 6-phosphate <=> L-Glutamate + D-Glucosamine 6-phosphate (R00768, EC 2.6.1.16). Catalysed by glutamine---fructose-6-phosphate transaminase (isomerizing): FB2170_07394.
(2) D-Glucosamine 6-phosphate <=> alpha-D-Glucosamine 1-phosphate. Reaction R02060. No gene is listed for this step.
(3) alpha-D-Glucosamine 1-phosphate <=> N-Acetyl-alpha-D-glucosamine 1-phosphate. Reaction R05332. No gene is listed for this step.
(4) N-Acetyl-alpha-D-glucosamine 1-phosphate <=> UDP-N-acetyl-alpha-D-glucosamine. Reaction R00416. No gene is listed for this step.
(5) UDP-N-acetyl-alpha-D-glucosamine <=> UDP-N-acetyl-3-(1-carboxyvinyl)-D-glucosamine. Phosphoenolpyruvate + UDP-N-acetyl-alpha-D-glucosamine <=> UDP-N-acetyl-3-(1-carboxyvinyl)-D-glucosamine + Orthophosphate (R00660, EC 2.5.1.7). Catalysed by UDP-N-acetylglucosamine 1-carboxyvinyltransferase: FB2170_10409.
(6) UDP-N-acetyl-3-(1-carboxyvinyl)-D-glucosamine <=> UDP-N-acetylmuramate. UDP-N-acetylmuramate + NAD+ <=> UDP-N-acetyl-3-(1-carboxyvinyl)-D-glucosamine + NADH + H+ (R03191, EC 1.3.1.98). Catalysed by UDP-N-acetylmuramate dehydrogenase: FB2170_16481. Alternatively: UDP-N-acetylmuramate + NADP+ <=> UDP-N-acetyl-3-(1-carboxyvinyl)-D-glucosamine + NADPH + H+ (R03192, EC 1.3.1.98). Catalysed by UDP-N-acetylmuramate dehydrogenase: FB2170_16481.
